KBase model GCF_000015245.1: genome-scale metabolic model of Shewanella amazonensis SB2B

The model has 1165 reactions, 1045 metabolites and 750 genes. Metabolites by compartment: cytosol 974, extracellular space 71.
The model file names no subsystems; reactions are grouped by the subsystem or pathway that their identifiers have in BiGG, VMH, KEGG or MetaCyc, so a group may be only a fragment of its pathway.

Subsystems (reactions, genes):
- Reactions with no subsystem: 200, 184
- Glycerophospholipid metabolism: 104, 19
- Exchange and demand reactions: 74, 0
- Pyrimidine metabolism: 59, 39
- Purine metabolism: 58, 39
- Transport: 40, 40
- Arginine and proline metabolism: 29, 27
- Porphyrin and chlorophyll metabolism: 26, 20
- Valine, leucine and isoleucine degradation: 24, 21
- Glycolysis / Gluconeogenesis: 21, 29
- Glycine, serine and threonine metabolism: 21, 27
- Fatty acid biosynthesis: 21, 17
- Transport, Inner Membrane: 20, 13
- Phenylalanine, tyrosine and tryptophan biosynthesis: 19, 18
- Fatty acid elongation: 18, 8
- Ubiquinone and other terpenoid-quinone biosynthesis: 18, 18
- Lipopolysaccharide biosynthesis: 18, 13
- Alanine, aspartate and glutamate metabolism: 16, 21
- Folate biosynthesis: 15, 12
- Cysteine and methionine metabolism: 15, 16
- Histidine metabolism: 15, 14
- Pentose phosphate pathway: 14, 13
- Amino sugar and nucleotide sugar metabolism: 13, 15
- Citrate cycle (TCA cycle): 12, 12
- Pantothenate and CoA biosynthesis: 12, 10
- Terpenoid backbone biosynthesis: 12, 8
- Pyruvate metabolism: 12, 14
- Oxidative Phosphorylation: 11, 24
- Nicotinate and nicotinamide metabolism: 11, 12
- Propanoate metabolism: 11, 10
- Glyoxylate and dicarboxylate metabolism: 11, 13
- Lipopolysaccharide Biosynthesis / Recycling: 10, 0
- Vitamin B6 metabolism: 9, 9
- Riboflavin metabolism: 9, 8
- Valine, leucine and isoleucine biosynthesis: 9, 7
- Lysine biosynthesis: 9, 7
- One carbon pool by folate: 8, 6
- Peptidoglycan biosynthesis: 7, 4
- Inorganic Ion Transport and Metabolism: 7, 9
- Fatty Acid Degradation: 7, 11
- Glutathione metabolism: 6, 15
- Starch and sucrose metabolism: 6, 6
- Phenylalanine metabolism: 6, 9
- Cofactor and Prosthetic Group Biosynthesis: 5, 10
- Streptomycin biosynthesis: 5, 6
- beta-Alanine metabolism: 5, 10
- Thiamine metabolism: 5, 3
- Sulfur metabolism: 4, 4
- Transport, extracellular: 3, 3
- Nitrogen metabolism: 3, 3
- Carbon fixation in photosynthetic organisms: 3, 3
- D-Glutamine and D-glutamate metabolism: 3, 3
- Biotin metabolism: 3, 3
- Synthesis and degradation of ketone bodies: 3, 6
- Glycerolipid metabolism: 3, 7
- Cysteine Metabolism: 2, 3
- glycerol-3-phosphate to cytochrome bo oxidase electron transfer: 2, 1
- Taurine and hypotaurine metabolism: 2, 2
- Transport, Vacuolar: 2, 3
- Inositol phosphate metabolism: 2, 1
- Methane metabolism: 2, 2
- Fructose and mannose metabolism: 2, 2
- Pentose and glucuronate interconversions: 2, 2
- superpathway of chorismate metabolism: 2, 1
- Lysine degradation: 2, 2
- Galactose metabolism: 2, 3
- Citric Acid Cycle: 2, 7
- Lipid A-core biosynthesis (E. coli K-12): 2, 1
- adenosylcobalamin biosynthesis II (aerobic): 2, 1
- D-Alanine metabolism: 2, 1
- aerobic respiration I (cytochrome c): 2, 8
- Benzoate degradation: 2, 2
- long-chain fatty acid activation: 2, 5
- Biosynthesis of siderophore group nonribosomal peptides: 1, 2
- S-adenosyl-L-methionine cycle I: 1, 1
- superpathway of (Kdo)2-lipid A biosynthesis: 1, 1
- (aminomethyl)phosphonate degradation: 1, 1
- Purine and Pyrimidine Biosynthesis: 1, 1
- Cyanoamino acid metabolism: 1, 2
- Teichoic acid biosynthesis: 1, 1
- superpathway of phospholipid biosynthesis I (bacteria): 1, 3
- Peptidoglycan Metabolism: 1, 1
- Tyrosine metabolism: 1, 1
- superoxide radicals degradation: 1, 1
- Polyketide sugar unit biosynthesis: 1, 1
- rubber biosynthesis: 1, 1
- Lipids: 1, 2
- heterolactic fermentation: 1, 1
- ATP biosynthesis: 1, 5
- Butanoate metabolism: 1, 6
- superpathway of methylglyoxal degradation: 1, 1
- ophiobolin F biosynthesis: 1, 1
- Quinone Biosynthesis: 1, 1
- Selenocompound metabolism: 1, 1
- Tryptophan metabolism: 1, 1
- pyruvate fermentation to hexanol (engineered): 1, 2
- Methionine and cysteine metabolism: 1, 1
- L-valine degradation I: 1, 1
- Valine, leucine, and isoleucine metabolism: 1, 3
- Carbon fixation pathways in prokaryotes: 1, 7
- superpathway of cytosolic glycolysis (plants), pyruvate dehydrogenase and TCA cycle: 1, 3
- Channel-type facilitator: 1, 3
- Nucleotide Metabolism: 1, 1
- Aminobenzoate degradation: 1, 1
- superpathway of histidine, purine, and pyrimidine biosynthesis: 1, 1
- Transport, Outer Membrane Porin: 1, 3
- Respiration: 1, 1
- pyruvate fermentation to ethanol II: 1, 1
- superpathway of purine nucleotides de novo biosynthesis II: 1, 1
- pentose phosphate pathway (oxidative branch) I: 1, 1
- Fatty acid activation: 1, 5
- Alternate Carbon Metabolism: 1, 1
- Fatty acid synthesis: 1, 0
- L-lysine biosynthesis I: 1, 0

Biomass reaction GramNegativeBiomass auto biomass: 35.5403 H2O + 40.1102 ATP + 0.00309647 NAD + 0.00309647 NADP + 0.00309647 CoA + 0.00309647 FAD + 0.00309647 Pyridoxal phosphate + 0.00309647 S-Adenosyl-L-methionine + 0.219088 L-Glutamate + 0.00309647 Heme + 0.00309647 Mn2+ + 0.50987 Glycine + 0.00309647 Zn2+ + 0.427934 L-Alanine + 0.135407 GTP + 0.285438 L-Lysine + 0.200831 L-Aspartate + 0.00309647 GSH + 0.00309647 Sulfate + 0.246697 L-Arginine + 0.0841036 CTP + 0.219088 L-Glutamine + 0.179456 L-Serine + 0.00309647 TPP + 0.00309647 Cu2+ + 0.127801 L-Methionine + 0.0908319 UTP + 0.00309647 Ca2+ + 0.0472019 L-Tryptophan + 0.154519 L-Phenylalanine + 0.120677 L-Tyrosine + 0.0761465 L-Cysteine + 0.00309647 Tetrahydrofolate + 0.00309647 Cl- + 0.375389 L-Leucine + 0.0148666 dATP + 0.00309647 Putrescine + 0.0792636 L-Histidine + 0.184355 L-Proline + 0.200831 L-Asparagine + 0.00309647 Co2+ + 0.352233 L-Valine + 0.211073 L-Threonine + 0.00309647 Calomide + 0.00309647 10-Formyltetrahydrofolate + 0.00309647 K+ + 0.00309647 Riboflavin + 0.0171735 dGTP + 0.00309647 Mg + 0.00309647 Spermidine + 0.241799 L-Isoleucine + 0.00309647 5-Methyltetrahydrofolate + 0.0171735 dCTP + 0.0148666 TTP + 0.00309647 Siroheme + 0.0250106 Bactoprenyl diphosphate + 0.00309647 Fe2+ + 0.00309647 fe3 + 0.00309647 ACP + 0.00309647 2-Demethylmenaquinone 8 + 0.0250106 core oligosaccharide lipid A + 0.00309647 Menaquinone 8 + 0.010648 phosphatidylethanolamine dioctadecanoyl + 0.010648 Phosphatidylglycerol dioctadecanoyl + 0.00309647 Ubiquinone-8 + 0.0250106 Peptidoglycan polymer (n subunits) + 0.010648 Diisoheptadecanoylphosphatidylethanolamine + 0.010648 Dianteisoheptadecanoylphosphatidylethanolamine + 0.010648 Diisoheptadecanoylphosphatidylglycerol + 0.010648 Dianteisoheptadecanoylphosphatidylglycerol + 0.010648 Stearoylcardiolipin (B. subtilis) + 0.010648 Isoheptadecanoylcardiolipin (B. subtilis) + 0.010648 Anteisoheptadecanoylcardiolipin (B. subtilis) + Protein biosynthesis + DNA replication + RNA transcription => 40 ADP + 39.9969 Phosphate + 0.484598 PPi + 40 H+ + 0.00309647 Dimethylbenzimidazole + 0.00309647 Cobinamide + Biomass + 0.00309647 apo-ACP + 0.0250106 Peptidoglycan polymer (n-1 subunits)